Peptide metabolism in Salmonella enterica subsp enterica serovar Agona str SH11G1113
Subsystem of AGORA2 Salmonella enterica subsp enterica serovar Agona str SH11G1113, a genome-scale metabolic model of Salmonella enterica subsp enterica serovar Agona str SH11G1113, version 2.01. It holds 18 reactions and 8 genes.

1. Hydrolysis of L-alanyl-L-aspartate, EC 3.4.11.23
   L-alanyl-L-aspartate + H2O <=> L-alanine + L-aspartate  (cytosol)
   Genes: (WP_001018214.1 or F434_RS31650) or F434_RS45050 or F434_RS40175 or F434_RS39610 or (F434_RS47190 or WP_000133541.1) or (F434_RS39610 or F434_RS30680)
   MetaNetX MNXR63966

2. Hydrolysis of L-alanyl-L-glutamine, EC 3.4.11.23
   L-alanyl-L-glutamine + H2O <=> L-alanine + L-glutamine  (cytosol)
   Genes: (F434_RS31650 or WP_001018214.1) or F434_RS45050 or F434_RS40175 or F434_RS39610 or (WP_000133541.1 or F434_RS47190) or (F434_RS30680 or F434_RS39610)
   MetaNetX MNXR63967

3. Hydrolysis of L-alanyl-L-glutamate, EC 3.4.11.23
   L-alanyl-L-glutamate + H2O <=> L-alanine + L-glutamate  (cytosol)
   Genes: (WP_001018214.1 or F434_RS31650) or F434_RS45050 or F434_RS40175 or F434_RS39610 or (F434_RS47190 or WP_000133541.1) or (F434_RS39610 or F434_RS30680)
   MetaNetX MNXR46338

4. Hydrolysis of L-alanylglycine, EC 3.4.11.23
   L-alanylglycine + H2O <=> L-alanine + Glycine  (cytosol)
   Genes: (WP_001018214.1 or F434_RS31650) or F434_RS45050 or F434_RS40175 or F434_RS39610 or (WP_000133541.1 or F434_RS47190) or (F434_RS30680 or F434_RS39610)
   MetaNetX MNXR63968

5. Hydrolysis of L-alanyl-L-histidine, EC 3.4.11.23
   L-alanyl-L-histidine + H2O <=> L-alanine + L-histidine  (cytosol)
   Genes: (F434_RS31650 or WP_001018214.1) or F434_RS45050 or F434_RS40175 or F434_RS39610 or (WP_000133541.1 or F434_RS47190) or (F434_RS39610 or F434_RS30680)
   MetaNetX MNXR63969

6. Hydrolysis of L-alanyl-L-leucine, EC 3.4.11.23
   L-alanyl-L-leucine + H2O <=> L-alanine + L-leucine  (cytosol)
   Genes: (WP_001018214.1 or F434_RS31650) or F434_RS45050 or F434_RS40175 or F434_RS39610 or (WP_000133541.1 or F434_RS47190) or (F434_RS39610 or F434_RS30680)
   MetaNetX MNXR14387

7. Hydrolysis of L-alanyl-L-threonine, EC 3.4.11.23
   L-alanyl-L-threonine + H2O <=> L-alanine + L-threonine  (cytosol)
   Genes: (F434_RS31650 or WP_001018214.1) or F434_RS45050 or F434_RS40175 or F434_RS39610 or (WP_000133541.1 or F434_RS47190) or (F434_RS30680 or F434_RS39610)
   MetaNetX MNXR80879

8. Hydrolysis of L-methionyl-L-alanine, EC 3.4.11.23
   H2O + L-methionyl-L-alanine <=> L-alanine + L-methionine  (cytosol)
   Genes: (WP_001018214.1 or F434_RS31650) or F434_RS45050 or F434_RS40175 or F434_RS39610 or (F434_RS47190 or WP_000133541.1) or (F434_RS39610 or F434_RS30680)
   MetaNetX MNXR80876

9. Hydrolysis of Glycyl-L-methionine, EC 3.4.11.23
   Glycyl-L-methionine + H2O <=> Glycine + L-methionine  (cytosol)
   Genes: (WP_001018214.1 or F434_RS31650) or F434_RS45050 or F434_RS40175 or F434_RS39610 or (F434_RS47190 or WP_000133541.1) or (F434_RS30680 or F434_RS39610)
   MetaNetX MNXR63965

10. Hydrolysis of Glycyl-L-asparagine, EC 3.4.11.23
   Glycyl-L-asparagine + H2O <=> L-asparagine + Glycine  (cytosol)
   Genes: (F434_RS31650 or WP_001018214.1) or F434_RS45050 or F434_RS40175 or F434_RS39610 or (WP_000133541.1 or F434_RS47190) or (F434_RS30680 or F434_RS39610)
   MetaNetX MNXR63971

11. Hydrolysis of Glycyl-L-aspartate, EC 3.4.11.23
   Glycyl-L-aspartate + H2O <=> L-aspartate + Glycine  (cytosol)
   Genes: (WP_001018214.1 or F434_RS31650) or F434_RS45050 or F434_RS40175 or F434_RS39610 or (WP_000133541.1 or F434_RS47190) or (F434_RS30680 or F434_RS39610)
   MetaNetX MNXR63975

12. Hydrolysis of Glycyl-L-glutamine, EC 3.4.11.23
   Glycyl-L-glutamine + H2O <=> L-glutamine + Glycine  (cytosol)
   Genes: (F434_RS31650 or WP_001018214.1) or F434_RS45050 or F434_RS40175 or F434_RS39610 or (F434_RS47190 or WP_000133541.1) or (F434_RS39610 or F434_RS30680)
   MetaNetX MNXR63972

13. Hydrolysis of Glycyl-L-glutamate, EC 3.4.11.23
   Glycyl-L-glutamate + H2O <=> L-glutamate + Glycine  (cytosol)
   Genes: (WP_001018214.1 or F434_RS31650) or F434_RS45050 or F434_RS40175 or F434_RS39610 or (F434_RS47190 or WP_000133541.1) or (F434_RS39610 or F434_RS30680)
   MetaNetX MNXR63973

14. Hydrolysis of Glycylleucine, EC 3.4.11.2
   Glycylleucine + H2O <=> Glycine + L-leucine  (cytosol)
   Genes: (F434_RS31650 or WP_001018214.1) or F434_RS45050 or F434_RS40175 or F434_RS39610 or (WP_000133541.1 or F434_RS47190) or (F434_RS30680 or F434_RS39610)
   MetaNetX MNXR100349

15. Hydrolysis of Glycylphenylalanine, EC 3.4.11.2
   Glycylphenylalanine + H2O <=> Glycine + L-phenylalanine  (cytosol)
   Genes: (F434_RS31650 or WP_001018214.1) or F434_RS45050 or F434_RS40175 or F434_RS39610 or (F434_RS47190 or WP_000133541.1) or (F434_RS39610 or F434_RS30680)
   MetaNetX MNXR100357

16. Hydrolysis of Prolylglycine, EC 3.4.13.18
   Glycylproline + H2O <=> Glycine + L-proline  (cytosol)
   Genes: (WP_001018214.1 or F434_RS31650) or F434_RS45050 or F434_RS40175 or F434_RS39610 or (F434_RS47190 or WP_000133541.1) or (F434_RS39610 or F434_RS30680)
   MetaNetX MNXR100360

17. Hydrolysis of Glycyl-L-tyrosine, EC 3.4.11.23
   Glycyl-L-tyrosine + H2O <=> Glycine + L-tyrosine  (cytosol)
   Genes: (WP_001018214.1 or F434_RS31650) or F434_RS45050 or F434_RS40175 or F434_RS39610 or (F434_RS47190 or WP_000133541.1) or (F434_RS39610 or F434_RS30680)
   MetaNetX MNXR29607

18. Gly-Cys aminopeptidase
   Gly-Cys + H2O => L-cysteine + Glycine  (cytosol)
   Genes: (WP_001018214.1 or F434_RS31650) or F434_RS45050 or F434_RS40175 or F434_RS39610 or (F434_RS47190 or WP_000133541.1) or (F434_RS30680 or F434_RS39610)
   MetaNetX MNXR29604

Genes: WP_001018214.1, F434_RS31650, F434_RS45050, F434_RS40175, F434_RS39610, F434_RS47190, WP_000133541.1, F434_RS30680